# Valine, leucine and isoleucine biosynthesis - Arthrobacter sp. MN05-02
KEGG pathway artm00290
Organism: Arthrobacter sp. MN05-02 (Prokaryotes > Bacteria > Actinomycetota > Arthrobacter)
The steps and any description are KEGG's general ones. This genome's genes are matched to them by orthology.
Only part of this genome's gene assignments is listed here.
Class: Metabolism > Amino acid metabolism

Valine/isoleucine biosynthesis, pyruvate => valine / 2-oxobutanoate => isoleucine (module M00019, complete in this genome):
1. Pyruvate => (S)-2-Acetolactate. (S)-2-Acetolactate + CO2 <=> 2 Pyruvate (R00226, EC 2.2.1.6). Catalysed by acetolactate synthase I/III small subunit: ilvH (MN0502_20210).
2. (S)-2-Acetolactate <=> 3-Hydroxy-3-methyl-2-oxobutanoic acid (R05071, EC 1.1.1.86). Catalysed by ketol-acid reductoisomerase: ilvC (MN0502_20200).
3. 3-Hydroxy-3-methyl-2-oxobutanoic acid <=> (R)-2,3-Dihydroxy-3-methylbutanoate. (R)-2,3-Dihydroxy-3-methylbutanoate + NADP+ <=> 3-Hydroxy-3-methyl-2-oxobutanoic acid + NADPH + H+ (R04440, EC 1.1.1.86). Catalysed by ketol-acid reductoisomerase: ilvC.
- Alternative to steps 2-3: (S)-2-Acetolactate => (R)-2,3-Dihydroxy-3-methylbutanoate. (R)-2,3-Dihydroxy-3-methylbutanoate + NADP+ <=> (S)-2-Acetolactate + NADPH + H+ (R04439, EC 1.1.1.86). Catalysed by ketol-acid reductoisomerase: ilvC.
4. (R)-2,3-Dihydroxy-3-methylbutanoate => 3-Methyl-2-oxobutanoic acid. (R)-2,3-Dihydroxy-3-methylbutanoate <=> 3-Methyl-2-oxobutanoic acid + H2O (R04441, EC 4.2.1.9). Catalysed by dihydroxy-acid dehydratase: ilvD (MN0502_20230).
5. 3-Methyl-2-oxobutanoic acid => L-Valine. L-Valine + 2-Oxoglutarate <=> 3-Methyl-2-oxobutanoic acid + L-Glutamate (R01214, EC 2.6.1.42). Catalysed by branched-chain amino acid aminotransferase: ilvE (MN0502_20090).
6. New starting compound: 2-Oxobutanoate => (S)-2-Aceto-2-hydroxybutanoate. Pyruvate + 2-Oxobutanoate <=> (S)-2-Aceto-2-hydroxybutanoate + CO2 (R08648, EC 2.2.1.6). Catalysed by acetolactate synthase I/III small subunit: ilvH.
7. (S)-2-Aceto-2-hydroxybutanoate <=> (R)-3-Hydroxy-3-methyl-2-oxopentanoate (R05069, EC 1.1.1.86). Catalysed by ketol-acid reductoisomerase: ilvC.
8. (R)-3-Hydroxy-3-methyl-2-oxopentanoate <=> (R)-2,3-Dihydroxy-3-methylpentanoate. (R)-2,3-Dihydroxy-3-methylpentanoate + NADP+ <=> (R)-3-Hydroxy-3-methyl-2-oxopentanoate + NADPH + H+ (R05068, EC 1.1.1.86). Catalysed by ketol-acid reductoisomerase: ilvC.
9. (R)-2,3-Dihydroxy-3-methylpentanoate => (S)-3-Methyl-2-oxopentanoic acid. (R)-2,3-Dihydroxy-3-methylpentanoate <=> (S)-3-Methyl-2-oxopentanoic acid + H2O (R05070, EC 4.2.1.9). Catalysed by dihydroxy-acid dehydratase: ilvD.
10. (S)-3-Methyl-2-oxopentanoic acid => L-Isoleucine. L-Isoleucine + 2-Oxoglutarate <=> (S)-3-Methyl-2-oxopentanoic acid + L-Glutamate (R02199, EC 2.6.1.42). Catalysed by branched-chain amino acid aminotransferase: ilvE.

Leucine biosynthesis, 2-oxoisovalerate => 2-oxoisocaproate (module M00432, complete in this genome):
1. 3-Methyl-2-oxobutanoic acid + Acetyl-CoA => alpha-Isopropylmalate. alpha-Isopropylmalate + CoA <=> Acetyl-CoA + 3-Methyl-2-oxobutanoic acid + H2O (R01213, EC 2.3.3.13). Catalysed by 2-isopropylmalate synthase: leuA (MN0502_17630).
2. alpha-Isopropylmalate <=> (2R,3S)-3-Isopropylmalate. alpha-Isopropylmalate <=> 2-Isopropylmaleate + H2O (R03968, EC 4.2.1.33). Catalysed by 3-isopropylmalate/(R)-2-methylmalate dehydratase large subunit: leuC (MN0502_19950); 3-isopropylmalate/(R)-2-methylmalate dehydratase small subunit: leuD (MN0502_19940). Then: (2R,3S)-3-Isopropylmalate <=> 2-Isopropylmaleate + H2O (R04001, EC 4.2.1.33). Catalysed by 3-isopropylmalate/(R)-2-methylmalate dehydratase large subunit: leuC; 3-isopropylmalate/(R)-2-methylmalate dehydratase small subunit: leuD.
3. (2R,3S)-3-Isopropylmalate => 4-Methyl-2-oxopentanoate. (2R,3S)-3-Isopropylmalate + NAD+ <=> (2S)-2-Isopropyl-3-oxosuccinate + NADH + H+ (R04426, EC 1.1.1.85). Catalysed by 3-isopropylmalate dehydrogenase: leuB (MN0502_20100). Then: 4-Methyl-2-oxopentanoate + CO2 <=> (2S)-2-Isopropyl-3-oxosuccinate (R01652). Non-enzymatic.

Isoleucine biosynthesis, pyruvate => 2-oxobutanoate (module M00535, partly present):
1. Pyruvate => (R)-2-Methylmalate. Reaction R07399.
2. (R)-2-Methylmalate => 2-Methylmaleate. (R)-2-Methylmalate <=> 2-Methylmaleate + H2O (R03896, EC 4.2.1.35). Catalysed by 3-isopropylmalate/(R)-2-methylmalate dehydratase large subunit: leuC; 3-isopropylmalate/(R)-2-methylmalate dehydratase small subunit: leuD.
3. 2-Methylmaleate => D-erythro-3-Methylmalate. 2-Methylmaleate + H2O <=> D-erythro-3-Methylmalate (R03898, EC 4.2.1.35). Catalysed by 3-isopropylmalate/(R)-2-methylmalate dehydratase large subunit: leuC; 3-isopropylmalate/(R)-2-methylmalate dehydratase small subunit: leuD.
4. D-erythro-3-Methylmalate => 2-Oxobutanoate. 2-Oxobutanoate + CO2 + NADH + H+ <=> D-erythro-3-Methylmalate + NAD+ (R00994, EC 1.1.1.85). Catalysed by 3-isopropylmalate dehydrogenase: leuB.

Further reactions:
- L-Leucine <=> 4-Methyl-2-oxopentanoate. L-Leucine + 2-Oxoglutarate <=> 4-Methyl-2-oxopentanoate + L-Glutamate (R01090, EC 2.6.1.42). Catalysed by branched-chain amino acid aminotransferase: ilvE.

Modules complete in this genome:
- Valine/isoleucine biosynthesis, pyruvate => valine / 2-oxobutanoate => isoleucine (M00019)
- Isoleucine biosynthesis, threonine => 2-oxobutanoate => isoleucine (M00570)
- Leucine biosynthesis, 2-oxoisovalerate => 2-oxoisocaproate (M00432)
